One subsystem of Path2Models BMID000000140642, a genome-scale metabolic model of Rothia dentocariosa (strain ATCC 17931 / CDC X599 / XDIA): 19 reactions and 27 genes.
The model assigns no subsystems; reactions are grouped by the KEGG pathway of their KEGG reaction, so a group may be only a fragment of its pathway. Arrows are two-way because the pipeline did not curate directions.

- H(+) + 2 pyruvate <-> CO(2) + 2-acetyllactate in the intracellular. pyruvate:pyruvate acetaldehydetransferase (decarboxylating) (EC 2.2.1.6, 4.1.3.18), encoded by ilvN [HMPREF0733_12199] or HMPREF0733_RS10560 [HMPREF0733_12200] or MetaCyc_GHPW_2261_MONOMER or MetaCyc_GHPW_2262_MONOMER.
- H(+) + 2-acetyllactate + NADPH <-> NADP(+) + 2,3-dihydroxy-3-methylbutanoate in the intracellular. 2,3-Dihydroxy-3-methylbutanoate:NADP+ oxidoreductase (isomerizing) (EC 1.1.1.86), encoded by ilvC [HMPREF0733_12198] or MetaCyc_GHPW_2260_MONOMER.
- 2,3-dihydroxy-3-methylbutanoate <-> H2O + 3-methyl-2-oxobutanoate in the intracellular. 2,3-Dihydroxy-3-methylbutanoate hydro-lyase (EC 4.2.1.9), encoded by ilvD [HMPREF0733_11188] or MetaCyc_GHPW_1214_MONOMER.
- 3-methyl-2-oxobutanoate + L-glutamate <-> L-valine zwitterion + 2-oxoglutarate in the intracellular. L-Valine:2-oxoglutarate aminotransferase (EC 2.6.1.42, 2.6.1.6), encoded by HMPREF0733_RS10495 [HMPREF0733_12186] or HMPREF0733_RS00960 [HMPREF0733_10204] or MetaCyc_GHPW_2248_MONOMER.
- (6R)-5,10-methylenetetrahydrofolate + H2O + 3-methyl-2-oxobutanoate <-> (6S)-5,6,7,8-tetrahydrofolate + 2-dehydropantoate in the intracellular. 5,10-Methylenetetrahydrofolate:3-methyl-2-oxobutanoate hydroxymethyltransferase (EC 2.1.2.11), encoded by panB [HMPREF0733_11688] or MetaCyc_GHPW_1732_MONOMER.
- H(+) + NADPH + 2-dehydropantoate <-> NADP(+) + (R)-pantoate in the intracellular. (R)-Pantoate:NADP+ 2-oxidoreductase (EC 1.1.1.169), no gene assigned.
- H(+) + diphosphate(3-) + AMP + (R)-pantothenate <-> beta-alanine zwitterion + ATP + (R)-pantoate in the intracellular. (R)-Pantoate:beta-alanine ligase (AMP-forming) (EC 6.3.2.1), encoded by panC [HMPREF0733_10707] or MetaCyc_GHPW_722_MONOMER.
- H2O + (R)-pantothenate <-> beta-alanine zwitterion + (R)-pantoate in the intracellular. Pantothenate amidohydrolase (EC 3.5.1.22), encoded by panC [HMPREF0733_10707].
- H(+) + N-[(R)-4-phosphonatopantothenoyl]-L-cysteinate <-> CO(2) + D-pantetheine 4'-phosphate in the intracellular. N-[(R)-4'-Phosphopantothenoyl]-L-cysteine carboxy-lyase (EC 4.1.1.36), encoded by HMPREF0733_RS09495 [HMPREF0733_11984] or MetaCyc_GHPW_2038_MONOMER.
- H(+) + D-pantetheine 4'-phosphate + ADP <-> pantetheine + ATP in the intracellular. ATP:pantothenate 4'-phosphotransferase (EC 2.7.1.33, 2.7.1.34), encoded by coaA [HMPREF0733_10264].
- H(+) + ATP + D-pantetheine 4'-phosphate <-> diphosphate(3-) + 3'-dephospho-CoA(2-) in the intracellular. ATP:pantetheine-4'-phosphate adenylyltransferase (EC 2.7.7.3), encoded by coaD [HMPREF0733_12134] or MetaCyc_GHPW_2191_MONOMER.
- H2O + 3'-dephospho-CoA(2-) <-> 2 H(+) + AMP + D-pantetheine 4'-phosphate in the intracellular. Dephospho-CoA nucleotidohydrolase (EC 3.6.1.9), encoded by coaD [HMPREF0733_12134].
- H2O + holo-[acyl-carrier protein] <-> apo-[acyl-carrier protein] + D-pantetheine 4'-phosphate in the intracellular. [Acyl-carrier-protein] 4'-pantetheine-phosphohydrolase (EC 3.1.4.14), no gene assigned.
- CoA + apo-[acyl-carrier protein] <-> adenosine 3',5'-bisphosphate + holo-[acyl-carrier protein] in the intracellular. CoA:apo-[acyl-carrier-protein] pantetheinephosphotransferase (EC 2.7.8.-, 2.7.8.7), encoded by HMPREF0733_RS01230 [HMPREF0733_10262] or HMPREF0733_RS02650 [HMPREF0733_10556] or HMPREF0733_RS04035 [HMPREF0733_10854] or MetaCyc_GHPW_869_MONOMER or MetaCyc_GHPW_265_MONOMER.
- H(+) + CoA + ADP <-> ATP + 3'-dephospho-CoA(2-) in the intracellular. ATP:dephospho-CoA 3'-phosphotransferase (EC 2.7.1.24), encoded by MetaCyc_GHPW_1887_MONOMER.
- H(+) + diphosphate(3-) + AMP + N-[(R)-4-phosphonatopantothenoyl]-L-cysteinate <-> ATP + (R)-4'-phosphopantothenate + L-cysteine zwitterion in the intracellular. (R)-4'-Phosphopantothenate:L-cysteine ligase (EC 6.3.2.5), encoded by HMPREF0733_RS09495 [HMPREF0733_11984].
- (R)-4'-phosphopantothenate + L-cysteine zwitterion + CTP(3-) <-> H(+) + diphosphate(3-) + CMP + N-[(R)-4-phosphonatopantothenoyl]-L-cysteinate in the intracellular. (R)-4'-Phosphopantothenate:L-cysteine ligase (EC 6.3.2.5), encoded by HMPREF0733_RS09495 [HMPREF0733_11984] or MetaCyc_GHPW_2038_MONOMER.
- H(+) + N-[(R)-4-phosphonatopantothenoyl]-L-cysteinate + ADP <-> ATP + N-[(R)-pantothenoyl]-L-cysteinate in the intracellular. ATP:pantothenate 4'-phosphotransferase (EC 2.7.1.33), encoded by coaA [HMPREF0733_10264].
- H(+) + (R)-4'-phosphopantothenate + ADP <-> ATP + (R)-pantothenate in the intracellular. ATP:pantothenate 4'-phosphotransferase (EC 2.7.1.33), encoded by coaA [HMPREF0733_10264] or MetaCyc_GHPW_267_MONOMER.

Genes: HMPREF0733_RS10495, HMPREF0733_RS00960, MetaCyc_GHPW_2248_MONOMER, ilvD, MetaCyc_GHPW_1214_MONOMER, ilvN, HMPREF0733_RS10560, MetaCyc_GHPW_2261_MONOMER, MetaCyc_GHPW_2262_MONOMER, panC, MetaCyc_GHPW_722_MONOMER, HMPREF0733_RS01230, HMPREF0733_RS02650, HMPREF0733_RS04035, MetaCyc_GHPW_869_MONOMER, MetaCyc_GHPW_265_MONOMER, coaA, HMPREF0733_RS09495, MetaCyc_GHPW_2038_MONOMER, MetaCyc_GHPW_267_MONOMER, panB, MetaCyc_GHPW_1732_MONOMER, ilvC, MetaCyc_GHPW_2260_MONOMER, coaD, MetaCyc_GHPW_2191_MONOMER, MetaCyc_GHPW_1887_MONOMER

Subsystem: Pantothenate and CoA biosynthesis